De Novo Triacylglycerol Biosynthesis TG(21:0/19:0/17:0) (SMP0139220)

Organism: Mus musculus
Category: Metabolite Pathway / Metabolic

Reactions among these elements
1. Dihydroxyacetone phosphate + NADH => Glycerol 3-phosphate + NAD; catalysed by Glycerol-3-phosphate dehydrogenase [NAD(+)], cytoplasmic (Gpd1)
2. Heneicosanoyl-CoA + Glycerol 3-phosphate => Coenzyme A + LysoPA(21:0/0:0); catalysed by Glycerol-3-phosphate acyltransferase (Gpam)
3. LysoPA(21:0/0:0) + Nonadecanoyl-CoA => Coenzyme A + PA(21:0/19:0); catalysed by 1-Acyl-sn-glycerol-3-phosphate acyltransferase
4. PA(21:0/19:0) + Water => DG(21:0/19:0/0:0) + Phosphate; catalysed by Phosphatidate phosphatase
5. DG(21:0/19:0/0:0) + Heptadecanoyl-CoA => TG(21:0/19:0/17:0) + Coenzyme A; catalysed by Diacylglycerol O-acyltransferase

Proteins
Glycerol-3-phosphate dehydrogenase [NAD(+)], cytoplasmic (Gpd1, P13707); Glycerol-3-phosphate dehydrogenase [NAD(+)], cytoplasmic (Gpd1, Q5DTS5); Glycerol-3-phosphate acyltransferase; 1-acyl-sn-glycerol-3-phosphate acyltransferase

Genes in the diagram
Gpam, Agpat1, Lpin1, Dgat1

Metabolites
Coenzyme A; DG(21:0/19:0/0:0); Dihydroxyacetone phosphate; Glycerol 3-phosphate; Heneicosanoyl-CoA; Heptadecanoyl-CoA; Hydrogen Ion; LysoPA(21:0/0:0); NAD; NADH; Nonadecanoyl-CoA; PA(21:0/19:0); Phosphate; TG(21:0/19:0/17:0); Water

Summary
A triglyceride (TG, triacylglycerol, TAG, or triacylglyceride) is an ester derived from glycerol and three fatty acids. Triglycerides are the main constituents of body fat in humans and other animals, as well as vegetable fat. They are also present in the blood to enable the bidirectional transference of adipose fat and blood glucose from the liver, and are a major component of human skin oils. (Wikipedia) De novo biosynthesis of triglycerides is also known as the phosphatidic acid pathway, and it is mainly associated with the liver and adipose tissue. All membrane-localized enzymes are coloured dark green in the image. First, dihydroxyacetone phosphate (or glycerone phosphate) from glycolysis is used by the cytosolic enzyme glycerol-3-phosphate dehydrogenase [NAD(+)] to synthesize sn-glycerol 3-phosphate. Second, the mitochondrial outer membrane enzyme glycerol-3-phosphate acyltransferase esterifies an acyl-group to the sn-1 position of sn-glycerol 3-phosphate to form 1-acyl-sn-glycerol 3-phosphate (lysophosphatidic acid or LPA). The next three steps are localized to the endoplasmic reticulum membrane. The enzyme 1-acyl-sn-glycerol-3-phosphate acyltransferase converts LPA into phosphatidic acid (1,2-diacyl-sn-glycerol 3-phosphate) by esterifying an acyl-group to the sn-2 position of the glycerol backbone. Next, magnesium-dependent phosphatidate phosphatase catalyzes the conversion of phosphatidic acid into diacylglycerol. Last, the enzyme diacylglycerol O-acyltransferase synthesizes triacylglycerol from diacylglycerol and a fatty acyl-CoA.

References
PMID 3027100, PMID 3755721, PMID 3015943, PMID 1721057, PMID 16682971, PMID 16141072, PMID 9299423, PMID 14656967, PMID 15367102, PMID 11792863, PMID 11138012, PMID 9789033